modelDecompSCT_new2 (opencobra/COBRA.papers): Vitamin B12 metabolism
Organism: Homo sapiens
3 reactions and 2 genes.

reaction | equation | compartment | EC | gene rule | PMID
NADH:Cob (III)Alamine Oxidoreductase | Proton + Nicotinamide Adenine Dinucleotide - Reduced + 2 Aquacob(III)Alamin => 2 Water + Nicotinamide Adenine Dinucleotide + 2 Cob(Ii)Alamin | several | 1.16.1.3 | - | -
MAR08615 | Nicotinamide Adenine Dinucleotide - Reduced + Cob(Ii)Alamin <=> Proton + Nicotinamide Adenine Dinucleotide + Cob(I)Alamin | several | - | MMAB or MMAA | -
Cob(I)Alamin Adenosyltransferase, Mitochondrial | Proton + Adenosine Triphosphate + Cob(I)Alamin <=> Adenosylcobalamin + Triphosphate | several | 2.5.1.17 | MMAA | -

Genes: MMAA, MMAB